C5-Branched dibasic acid metabolism in Leptospira borgpetersenii serovar Hardjo-bovis (strain JB197)
Subsystem of Path2Models BMID000000140308, a genome-scale metabolic model of Leptospira borgpetersenii serovar Hardjo-bovis (strain JB197). It holds 6 reactions and 8 genes.
The model assigns no subsystems; reactions are grouped by the KEGG pathway of their KEGG reaction, so a group may be only a fragment of its pathway. Arrows are two-way because the pipeline did not curate directions.

- H2O + citraconate(2-) ⇌ D-erythro-3-methylmalate(2-) in the intracellular. R03898 (EC 4.2.1.35), encoded by LBJ_1912 or LBJ_1913.
- NADH(2-) + CO(2) + 2-oxobutanoate ⇌ D-erythro-3-methylmalate(2-) + NAD(+) in the intracellular. (2R,3S)-3-methylmalate:NAD+ oxidoreductase (EC 1.1.1.85, 1.1.1.n5), encoded by LBJ_1863.
- H2O + citraconate(2-) ⇌ D-citramalate(2-) in the intracellular. (R)-2-Methylmalate hydro-lyase (EC 4.2.1.35), encoded by LBJ_1912 or LBJ_1913.
- H(+) + 2 pyruvate ⇌ CO(2) + 2-acetyllactate in the intracellular. pyruvate:pyruvate acetaldehydetransferase (decarboxylating) (EC 2.2.1.6, 4.1.3.18), encoded by LBJ_1076 or LBJ_1077.
- H2O + mesaconyl-C1-CoA ⇌ (2R,3S)-β-methylmalyl-CoA in the intracellular. R05076, encoded by LBJ_1640.
- CoA + itaconate(2-) + ATP ⇌ itaconyl-CoA(5-) + ADP + phosphate in the intracellular. Itaconate:CoA ligase (ADP-forming) (EC 6.2.1.5), encoded by LBJ_2273 or LBJ_2274.

Genes: LBJ_1912, LBJ_1913, LBJ_1863, LBJ_1076, LBJ_1077, LBJ_1640, LBJ_2273, LBJ_2274